Fatty acid elongation in Lacticaseibacillus pantheris DSM 15945 = JCM 12539 = NBRC 106106
Subsystem of Lactobacillus pantheris DSM 15945 = JCM 12539 = NBRC 106106 (Tjmoutinho/Lactobacillus), a genome-scale metabolic model of Lacticaseibacillus pantheris DSM 15945 = JCM 12539 = NBRC 106106. It holds 6 reactions and 1 gene.
The model file names no subsystems; reactions are grouped by the subsystem or pathway that their identifiers have in BiGG, VMH, KEGG or MetaCyc, so a group may be only a fragment of its pathway.

reaction | equation | compartment | EC | gene rule | PMID
rxn03248_c: Hexanoyl-CoA:acetyl-CoA C-acyltransferase | Acetyl-CoA + Hexanoyl-CoA ⇌ CoA + 3-Oxooctanoyl-CoA | cytosol | 2.3.1.16 | 1423783_._5_._peg_._1779 | -
rxn02680_c: Octanoyl-CoA:acetyl-CoA C-acyltransferase | Acetyl-CoA + Octanoyl-CoA ⇌ CoA + 3-Oxodecanoyl-CoA | cytosol | 2.3.1.16 | 1423783_._5_._peg_._1779 | -
rxn02804_c: myristoyl-CoA:acetylCoA C-myristoyltransferase | Acetyl-CoA + Myristoyl-CoA ⇌ CoA + 3-Oxopalmitoyl-CoA | cytosol | 2.3.1.155, 2.3.1.16 | 1423783_._5_._peg_._1779 | -
rxn03243_c: Decanoyl-CoA:acetyl-CoA C-acyltransferase | Acetyl-CoA + Decanoyl-CoA ⇌ CoA + 3-Oxododecanoyl-CoA | cytosol | 2.3.1.16 | 1423783_._5_._peg_._1779 | -
rxn00874_c: butanoyl-CoA:acetyl-CoA C-butanoyltransferase | Acetyl-CoA + Butyryl-CoA ⇌ CoA + 3-Oxohexanoyl-CoA | cytosol | 2.3.1.16, 2.3.1.9 | 1423783_._5_._peg_._1779 or 1423783_._5_._peg_._1779 | -
rxn06510_c: Lauroyl-CoA:acetyl-CoA C-acyltransferase | Acetyl-CoA + Lauroyl-CoA ⇌ CoA + 3-Oxotetradecanoyl-CoA | cytosol | 2.3.1.16 | 1423783_._5_._peg_._1779 | -